Vitamin B12 metabolism in Prevotella baroniae DSM 16972 JCM 13447
Subsystem of AGORA2 Prevotella baroniae DSM 16972 JCM 13447, a genome-scale metabolic model of Prevotella baroniae DSM 16972 JCM 13447, version 2.01. It holds 6 reactions.
Reactions are grouped by the subsystem they have in other AGORA2 strains.

- ATP + Cobinamide + H+ ⇌ Adenosyl cobinamide + triphosphate(5-) in the cytoplasm. Cobinamide adenyltransferase (EC 2.5.1.17), no gene assigned.
- Adenosyl cobinamide + ATP → Adenosyl cobinamide phosphate + ADP + H+ in the cytoplasm. Adenosyl cobinamide kinase (EC 2.7.1.156), no gene assigned.
- Adenosyl cobinamide phosphate + GTP + H+ → Adenosine-GDP-cobinamide + Diphosphate in the cytoplasm. Adenosyl cobinamide phosphate guanyltransferase (EC 2.7.1.156), no gene assigned.
- Adenosine-GDP-cobinamide + N1-(alpha-D-ribosyl)-5,6-dimethylbenzimidazole → Adenosylcobalamin + GMP + H+ in the cytoplasm. Adenosylcobalamin 5-phosphate synthase (EC 3.1.3.73), no gene assigned.
- 2 S-Adenosyl-L-methionine + Coproporphyrinogen III → 2 CO2 + 2 5-Deoxyadenosine + 2 L-methionine + Protoporphyrinogen IX in the cytoplasm. Oxygen Independent coproporphyrinogen-III oxidase (EC 1.3.99.22), no gene assigned.
- N1-(5-Phospho-alpha-D-ribosyl)-5,6-dimethylbenzimidazole + H2O → phosphate + N1-(alpha-D-ribosyl)-5,6-dimethylbenzimidazole in the cytoplasm. alpha-ribazole 5-phosphate phosphatase (EC 3.1.3.-), no gene assigned.